One subsystem of AGORA 1.03 Bacteroides stercoris ATCC 43183, a genome-scale metabolic model of Bacteroides stercoris ATCC 43183: 14 reactions and 13 genes.

1. ATP phosphoribosyltransferase, EC 2.4.2.17
   ATP + 5-Phospho-alpha-D-ribose 1-diphosphate -> Diphosphate + 1-(5-Phosphoribosyl)-ATP  (cytosol)
   Genes: 449673.7.peg.1516

2. phosphoribosyl-ATP pyrophosphatase, EC 3.6.1.31
   H2O + 1-(5-Phosphoribosyl)-ATP -> H+ + Diphosphate + 1-(5-Phosphoribosyl)-AMP  (cytosol)
   Genes: 449673.7.peg.470

3. phosphoribosyl-AMP cyclohydrolase, EC 3.5.4.19
   H2O + 1-(5-Phosphoribosyl)-AMP -> 1-(5-Phosphoribosyl)-5-[(5-phosphoribosylamino)methylideneamino]imidazole-4-carboxamide  (cytosol)
   Genes: 449673.7.peg.470

4. 1-(5-phosphoribosyl)-5-[(5-phosphoribosylamino)methylideneamino)imidazole-4-carboxamide isomerase, EC 5.3.1.16
   1-(5-Phosphoribosyl)-5-[(5-phosphoribosylamino)methylideneamino]imidazole-4-carboxamide <-> 5-[(5-phospho-1-deoxyribulos-1-ylamino)methylideneamino]-1-(5-phosphoribosyl)imidazole-4-carboxamide  (cytosol)
   Genes: 449673.7.peg.472

5. Imidazole-glycerol-3-phosphate synthase, EC 2.4.2.-, 4.1.3.-, 4.3.2.
   L-glutamine + 5-[(5-phospho-1-deoxyribulos-1-ylamino)methylideneamino]-1-(5-phosphoribosyl)imidazole-4-carboxamide -> 5-Amino-1-(5-Phospho-D-ribosyl)imidazole-4-carboxamide + D-erythro-1-(Imidazol-4-yl)glycerol 3-phosphate + L-glutamate(1-) + H+  (cytosol)
   Genes: 449673.7.peg.3151 or 449673.7.peg.473

6. imidazoleglycerol-phosphate dehydratase, EC 4.2.1.19
   D-erythro-1-(Imidazol-4-yl)glycerol 3-phosphate -> H2O + 3-(Imidazol-4-yl)-2-oxopropyl phosphate  (cytosol)
   Genes: 449673.7.peg.1519

7. Histidinol-phosphate aminotransferase (EC 2.6.1.9)
   2-Oxoglutarate + L-Histidinol phosphate <-> L-glutamate(1-) + 3-(Imidazol-4-yl)-2-oxopropyl phosphate  (cytosol)
   Genes: 449673.7.peg.1518

8. histidinol-phosphatase, EC 3.1.3.15
   H2O + L-Histidinol phosphate -> L-Histidinol + phosphate  (cytosol)
   Genes: 449673.7.peg.1519 or 449673.7.peg.1549 or 449673.7.peg.3161

9. histidinol dehydrogenase, EC 1.1.1.23
   H2O + L-Histidinol + 2 NAD+ -> 3 H+ + L-histidine + 2 NADH  (cytosol)
   Genes: 449673.7.peg.1517

10. Histidase
   L-histidine -> Ammonium + Urocanate  (cytosol)
   Genes: 449673.7.peg.2389

11. Urocanase, EC 4.2.1.49
   H2O + Urocanate -> 4-Imidazolone-5-propanoate  (cytosol)
   Genes: 449673.7.peg.2393

12. Imidazolonepropionase, EC 3.5.2, 3.5.2.7
   4-Imidazolone-5-propanoate + H2O -> N-Formimidoyl-L-glutamate + H+  (cytosol)
   Genes: 449673.7.peg.2391

13. L-histidinol:NAD+ oxidoreductase
   L-Histidinol + NAD+ <-> H+ + L-Histidinal + NADH  (cytosol)
   Genes: 449673.7.peg.1517

14. L-histidinal:NAD+ oxidoreductase
   H2O + L-Histidinal + NAD+ -> 2 H+ + L-histidine + NADH  (cytosol)
   Genes: 449673.7.peg.1517

Genes: 449673.7.peg.1516, 449673.7.peg.2389, 449673.7.peg.1517, 449673.7.peg.1519, 449673.7.peg.1549, 449673.7.peg.3161, 449673.7.peg.1518, 449673.7.peg.3151, 449673.7.peg.473, 449673.7.peg.2391, 449673.7.peg.470, 449673.7.peg.472, 449673.7.peg.2393

Subsystem: Histidine metabolism